One subsystem of Path2Models BMID000000140276, a genome-scale metabolic model of Parabacteroides distasonis (strain ATCC 8503 / DSM 20701 / NCTC 11152): 1 reaction and 1 gene.
The model assigns no subsystems; reactions are grouped by the KEGG pathway of their KEGG reaction, so a group may be only a fragment of its pathway. Arrows are two-way because the pipeline did not curate directions.

- FADH2 + (2E)-5-methylhexa-2,4-dienoyl-CoA <=> 5-methylhex-4-enoyl-CoA + FAD in the intracellular. R08092 (EC 1.3.99.-), encoded by BDI_0461. KEGG R08092.

Subsystem: Geraniol degradation